One subsystem of AGORA2 Pseudomonas putida KT2440, a genome-scale metabolic model of Pseudomonas putida KT2440, version 2.01: 8 reactions and 10 genes.
Reactions are grouped by the subsystem they have in other AGORA2 strains.

reaction | equation | compartment | EC | gene rule | PMID
N-Acetylglucosamine 2-Epimerase | N-acetyl-D-glucosamine <=> N-acetyl-D-mannosamine | cytoplasm | 5.1.3.8 | PP_1014 | -
UDP-N-acetyl-D-glucosamine 2-epimerase (Hydrolysis) | H2O + UDP-N-acetyl-alpha-D-glucosamine(2-) <=> N-acetyl-D-mannosamine + H+ + UDP | cytoplasm | 3.2.1.183, 5.1.3.14, 5.1.3.7 | PP_1811 | -
Glutamine-Fructose-6-Phosphate Transaminase | D-Fructose 6-phosphate + L-glutamine => D-Glucosamine 6-phosphate + L-glutamate | cytoplasm | 2.6.1.16 | 160488.4.5776.peg | -
UDP-N-Acetylglucosamine Diphosphorylase | N-Acetyl-D-glucosamine 1-phosphate + H+ + UTP => Diphosphate + UDP-N-acetyl-alpha-D-glucosamine(2-) | cytoplasm | 2.7.7.23 | 160488.4.5778_5_4.peg | -
UDP-N-acetylglucosamine 2-epimerase | UDP-N-acetyl-alpha-D-glucosamine(2-) <=> UDP-N-acetyl-D-mannosamine | cytoplasm | 5.1.3.14 | PP_1811 | -
UDP-N-Acetylglucosamine 4-Epimerase | UDP-N-acetyl-alpha-D-glucosamine(2-) <=> UDP-N-acetyl-D-galactosamine(2-) | cytoplasm | 5.1.3.7 | PP_1803 or PP_3206 or PP_3129 or PP_0501 | -
UDP-N-acetylglucosamine acyltransferase | (R)-3-Hydroxytetradecanoyl-[acyl-carrier protein] + UDP-N-acetyl-alpha-D-glucosamine(2-) <=> acyl carrier protein + UDP-3-O-(3-hydroxytetradecanoyl)-N-acetylglucosamine | cytoplasm | 2.3.1.129 | PP_1603 | -
UDP-N-acetylglucosamine 1-carboxyvinyltransferase (EC 2.5.1.7) | Phosphoenolpyruvate + UDP-N-acetyl-alpha-D-glucosamine(2-) <=> phosphate + UDP-N-acetyl-3-O-(1-carboxyvinyl)-D-glucosamine | cytoplasm | 2.5.1.7 | PP_0964 | -

Genes: PP_1014, 160488.4.5776.peg, PP_1811, PP_1803, PP_3206, PP_3129, PP_0501, PP_1603, PP_0964, 160488.4.5778_5_4.peg

Subsystem: Aminosugar metabolism